blankName (saracardoso/Metabolic_Models): Fatty acid biosynthesis
Organism: Homo sapiens
62 reactions and 22 genes.

- H2O + palmitoyl-CoA → CoA + H+ + palmitate in the peroxisome. MAR00709 (EC 3.1.2.2, 3.1.2.22), encoded by ACOT7 or ACOT2 or PPT1 or BAAT or ACOT4 or ACOT1 or ACOT6 or PPT2 or EGFL8. PMID 10092594, 6151837. KEGG R01274; MetaNetX MNXR99131. Closed in the default model.
- dodecanoyl-[ACP] + H2O → [ACP] + H+ + lauric acid in the cytosol. MAR02172 (EC 3.1.2.14, 3.1.2.21), encoded by OLAH or FASN. KEGG R04014; MetaNetX MNXR108591. Closed in the default model.
- [ACP] + acetyl-CoA → acetyl-[ACP] + CoA in the cytosol. MAR02150 (EC 2.3.1.85), encoded by FASN. PMID 11750882, 4452359, 6137188, 7567999, 7834997, 8962082. KEGG R01624; MetaNetX MNXR95376. Closed in the default model.
- [ACP] + malonyl-CoA → CoA + malonyl-[ACP] in the cytosol. MAR02151 (EC 2.3.1.85, 2.3.1.39), encoded by MCAT or FASN. PMID 11750882, 12882974, 4452359, 6137188, 7567999, 7834997, 8962082. KEGG R01626; MetaNetX MNXR101421. Closed in the default model.
- H+ + hexadecanoyl-[ACP] + malonyl-[ACP] → [ACP] + CO2 + 3-Oxostearoyl-ACP in the cytosol. 3-Oxoacyl-Acp Synthase, Mitochondrial Polyunsaturated Fatty Acid Biosynthesis (EC 2.3.1.85), encoded by OXSM. PMID 11750882, 4452359, 6137188, 7567999, 7834997, 8962082. Closed in the default model.
- H+ + NADPH + 3-Oxostearoyl-ACP → NADP+ + 3-Hydroxystearoyl-ACP in the cytosol. Fatty Acid Synthase Polyunsaturated Fatty Acid Biosynthesis (EC 2.3.1.85), encoded by FASN. PMID 11750882, 4452359, 6137188, 7567999, 7834997, 8962082. Closed in the default model.
- 3-Hydroxystearoyl-ACP → H2O + (2E)-Octadecenoyl-ACP in the cytosol. Fatty Acid Synthase Polyunsaturated Fatty Acid Biosynthesis (EC 2.3.1.85), encoded by FASN. PMID 7567999. Closed in the default model.
- H+ + NADPH + (2E)-Octadecenoyl-ACP → NADP+ + Stearoyl-ACP in the cytosol. Fatty Acid Synthase Polyunsaturated Fatty Acid Biosynthesis (EC 2.3.1.85), encoded by FASN. PMID 7567999. Closed in the default model.
- H2O + Stearoyl-ACP → [ACP] + H+ + stearate in the cytosol. Oleoyl-Acp Hydrolase (EC 2.3.1.85), encoded by OLAH. PMID 7567999. Closed in the default model.
- H2O + tetradecanoyl-[ACP] → [ACP] + H+ + myristic acid in the cytosol. MAR02177 (EC 3.1.2.14, 2.3.1.85), encoded by OLAH or FASN. KEGG R08159; MetaNetX MNXR111736. Closed in the default model.
- H2O + hexadecanoyl-[ACP] → [ACP] + H+ + palmitate in the cytosol. MAR02182 (EC 3.1.2.14, 2.3.1.85), encoded by OLAH or FASN. PMID 7567999. KEGG R01706; MetaNetX MNXR107135, MNXR99097. Closed in the default model.
- 3 H+ + malonyl-CoA + 2 NADPH + palmitate → CO2 + CoA + H2O + 2 NADP+ + stearate in the cytosol. Fas180 (EC 2.7.1.91), no gene assigned. PMID 22041191. MetaNetX MNXR99402. Closed in the default model.
- H2O + tridecanoyl-[ACP] → [ACP] + H+ + tridecylic acid in the cytosol. MAR02248 (EC 3.1.2.14, 2.3.1.85), encoded by OLAH or FASN. Closed in the default model.
- H2O + pentadecanoyl-[ACP] → [ACP] + H+ + pentadecylic acid in the cytosol. MAR02253 (EC 3.1.2.14, 2.3.1.85), encoded by OLAH or FASN. Closed in the default model.
- H2O + heptadecanoyl-[ACP] → [ACP] + H+ + margaric acid in the cytosol. MAR02258 (EC 3.1.2.14, 2.3.1.85), encoded by OLAH or FASN. Closed in the default model.
- H+ + linolenoyl-CoA + NADH + O2 → (6Z,9Z,12Z,15Z)-octadecatetraenoyl-CoA + 2 H2O + NAD+ in the cytosol. Fatty Acyl Coenzyme A Desaturase (N-C18:2CoA -> N-C18:3CoA) (EC 1.14.19.1), encoded by FADS2. MetaNetX MNXR97241.
- (6Z,9Z,12Z,15Z)-octadecatetraenoyl-CoA + 5 H+ + malonyl-CoA + 4 NADPH + O2 → (8Z,11Z,14Z,17Z)-eicosatetraenoyl-CoA + CO2 + CoA + 3 H2O + 4 NADP+ in the cytosol. Fatty-Acyl Coenzyme A Elongation (N-C20:4CoA) (EC 2.3.1.86), encoded by ELOVL5 or ELOVL4 or ELOVL6 or ELOVL2. PMID 11138005, 15189125. MetaNetX MNXR99220. Closed in the default model.
- (8Z,11Z,14Z,17Z)-eicosatetraenoyl-CoA + H+ + NADH + O2 → (5Z,8Z,11Z,14Z,17Z)-eicosapentaenoyl-CoA + 2 H2O + NAD+ in the cytosol. Fatty Acyl Coenzyme A Desaturase (N-C20:4CoA -> N-C20:5CoA) (EC 1.14.19.1), encoded by FADS1. MetaNetX MNXR97251. Closed in the default model.
- (5Z,8Z,11Z,14Z,17Z)-eicosapentaenoyl-CoA + 5 H+ + malonyl-CoA + 4 NADPH + O2 → (7Z,10Z,13Z,16Z,19Z)-docosapentaenoyl-CoA + CO2 + CoA + 3 H2O + 4 NADP+ in the cytosol. Fatty-Acyl Coenzyme A Elongation (N-C20:5CoA) (EC 2.3.1.86), encoded by ELOVL5 or ELOVL4 or ELOVL6 or ELOVL2. PMID 11138005, 15189125. MetaNetX MNXR99224. Closed in the default model.
- H+ + linoleoyl-CoA + NADH + O2 → gamma-linolenoyl-CoA + 2 H2O + NAD+ in the cytosol. Fatty Acyl Coenzyme A Desaturase (N-C18:2CoA -> N-C18:3CoA) (EC 1.14.99.25), encoded by FADS2 or FADS1. MetaNetX MNXR97249.
- gamma-linolenoyl-CoA + 5 H+ + malonyl-CoA + 4 NADPH + O2 → CO2 + CoA + dihomo-gamma-linolenoyl-CoA + 3 H2O + 4 NADP+ in the cytosol. Fatty-Acyl Coenzyme A Elongation (N-C18:3CoA) (EC 2.3.1.86), encoded by ELOVL5 or ELOVL4 or ELOVL6 or ELOVL2. PMID 11138005, 15189125. MetaNetX MNXR99218. Closed in the default model.
- dihomo-gamma-linolenoyl-CoA + H+ + NADH + O2 → arachidonyl-CoA + 2 H2O + NAD+ in the cytosol. Fatty Acyl Coenzyme A Desaturase (N-C20:3CoA -> N-C20:4CoA) (EC 1.14.19.1), encoded by FADS1. MetaNetX MNXR97250. Closed in the default model.
- arachidonyl-CoA + 5 H+ + malonyl-CoA + 4 NADPH + O2 → (7Z,10Z,13Z,16Z)-docosatetraenoyl-CoA + CO2 + CoA + 3 H2O + 4 NADP+ in the cytosol. Fatty-Acyl Coenzyme A Elongation (N-C20:4CoA) (EC 2.3.1.86), encoded by ELOVL5 or ELOVL4 or ELOVL6 or ELOVL2. PMID 11138005, 15189125. MetaNetX MNXR99222. Closed in the default model.
- H+ + NADH + O2 + (7Z,10Z,13Z,16Z)-docosatetraenoyl-CoA → (4Z,7Z,10Z,13Z,16Z)-docosapentaenoyl-CoA + 2 H2O + NAD+ in the peroxisome. Fatty Acyl Coenzyme A Desaturase (N-C22:4CoA -> N-C22:5CoA) (EC 1.14.19.1), no gene assigned. MetaNetX MNXR97252.
- H+ + NADH + O2 + (7Z,10Z,13Z,16Z,19Z)-docosapentaenoyl-CoA → (4Z,7Z,10Z,13Z,16Z,19Z)-docosahexaenoyl-CoA + 2 H2O + NAD+ in the peroxisome. Fatty Acyl Coenzyme A Desaturase (N-C22:5CoA -> N-C22:6CoA) (EC 1.14.19.1), no gene assigned. MetaNetX MNXR97253.
- acetyl-CoA + 9 H+ + 3 malonyl-CoA + 6 NADPH → 3 CO2 + 3 CoA + 3 H2O + 6 NADP+ + octanoyl-CoA in the cytosol. Fatty Acyl Coenzyme A Synthase (N-C8:0CoA), Lumped Reaction (EC 2.3.1.86), encoded by FASN. PMID 11756679, 15507492, 2669958. MetaNetX MNXR99415. Closed in the default model.
- 3 H+ + malonyl-CoA + 2 NADPH + octanoyl-CoA → CO2 + CoA + decanoyl-CoA + H2O + 2 NADP+ in the cytosol. Fatty Acyl Coenzyme A Synthase (N-C10:0CoA) (EC 2.3.1.86), no gene assigned. PMID 11756679, 15507492, 2669958. MetaNetX MNXR99385. Closed in the default model.
- decanoyl-CoA + 3 H+ + malonyl-CoA + 2 NADPH → CO2 + CoA + H2O + lauroyl-CoA + 2 NADP+ in the cytosol. Fatty-Acyl Coenzyme A Synthase (N-C12:0CoA) (EC 2.3.1.86), no gene assigned. PMID 11756679, 15507492. MetaNetX MNXR99389. Closed in the default model.
- 3 H+ + lauroyl-CoA + malonyl-CoA + 2 NADPH → CO2 + CoA + H2O + myristoyl-CoA + 2 NADP+ in the cytosol. Fatty-Acyl Coenzyme A Synthase (N-C14:0CoA) (EC 2.3.1.86), no gene assigned. PMID 11756679, 15507492, 2669958. MetaNetX MNXR99393. Closed in the default model.
- 3 H+ + malonyl-CoA + myristoyl-CoA + 2 NADPH → CO2 + CoA + H2O + 2 NADP+ + palmitoyl-CoA in the cytosol. Fatty-Acyl Coenzyme A Synthase (N-C16:0CoA) (EC 2.3.1.86), no gene assigned. PMID 11756679, 15507492, 2669958. MetaNetX MNXR99399. Closed in the default model.
- H+ + NADH + O2 + palmitoyl-CoA → 2 H2O + NAD+ + palmitoleoyl-CoA in the cytosol. Palmitoyl Coenzyme A Desaturase (N-C16:0CoA -> N-C16:1CoA) (EC 1.14.19.1), encoded by SCD. PMID 14967823. MetaNetX MNXR97239.
- H+ + malonyl-CoA + palmitoleoyl-CoA → CO2 + CoA + 3-Oxo-Cis-9-Octadecenoyl Coenzyme A in the cytosol. RE3241C (EC 2.3.1.16), encoded by ELOVL5 or ELOVL4 or ELOVL6 or ELOVL2. PMID 10970790. MetaNetX MNXR103846. Closed in the default model.
- H+ + NADPH + 3-Oxo-Cis-9-Octadecenoyl Coenzyme A → NADP+ + 3(S)-Hydroxy-Cis-9-Octadecenoyl Coenzyme A in the cytosol. RE3242C (EC 2.3.1.16), no gene assigned. PMID 10970790. MetaNetX MNXR103847. Closed in the default model.
- 3(S)-Hydroxy-Cis-9-Octadecenoyl Coenzyme A → H2O + Trans,Cis-2,9-Octadecadienoyl Coenzyme A in the cytosol. RE3243C (EC 4.2.1.17), no gene assigned. PMID 10970790, 11567032, 2114179. MetaNetX MNXR103848. Closed in the default model.
- H+ + NADPH + Trans,Cis-2,9-Octadecadienoyl Coenzyme A → NADP+ + oleoyl-CoA in the cytosol. RE3244C (EC 5.1.99.4), no gene assigned. PMID 10970790. MetaNetX MNXR103849. Closed in the default model.
- H+ + NADH + O2 + oleoyl-CoA → (6Z,9Z)-octadecadienoyl-CoA + 2 H2O + NAD+ in the cytosol. Fatty Acyl Coenzyme A Desaturase (N-C18:1CoA -> N-C18:2CoA) (EC 1.14.99.25), encoded by FADS2. MetaNetX MNXR97246.
- 3 H+ + malonyl-CoA + 2 NADPH + palmitoyl-CoA → CO2 + CoA + H2O + 2 NADP+ + stearoyl-CoA in the cytosol. Fatty-Acyl Coenzyme A Synthase (N-C18:0CoA) (EC 2.3.1.86), no gene assigned. PMID 11756679, 15507492, 2669958. MetaNetX MNXR99405. Closed in the default model.
- H+ + NADH + O2 + stearoyl-CoA → 2 H2O + NAD+ + oleoyl-CoA in the cytosol. Stearoyl Coenzyme A Desaturase (N-C18:0CoA -> N-C18:1CoA) (EC 1.14.19.1), encoded by SCD. PMID 14967823. MetaNetX MNXR97243.
- H+ + NADH + O2 + stearoyl-CoA → 2 H2O + NAD+ + 11-Octadecenoyl Coenzyme A in the cytosol. Stearoyl Coenzyme A Desaturase (N-C18:0CoA -> N-C18:1CoA) (EC 1.14.19.1), encoded by SCD. PMID 14967823. MetaNetX MNXR97244.
- H+ + NADH + O2 + 11-Octadecenoyl Coenzyme A → (6Z,9Z)-octadecadienoyl-CoA + 2 H2O + NAD+ in the cytosol. Fatty Acyl Coenzyme A Desaturase (N-C18:1CoA -> N-C18:2CoA) (EC 1.14.19.1), encoded by FADS2. MetaNetX MNXR97247.
- H+ + NADH + O2 + stearoyl-CoA → (2E)-octadecenoyl-CoA + 2 H2O + NAD+ in the cytosol. Stearoyl Coenzyme A Desaturase (N-C18:0CoA -> N-C18:1CoA) (EC 1.14.19.1), encoded by SCD. PMID 14967823. MetaNetX MNXR97245.
- (2E)-octadecenoyl-CoA + H+ + NADH + O2 → (6Z,9Z)-octadecadienoyl-CoA + 2 H2O + NAD+ in the cytosol. Fatty Acyl Coenzyme A Desaturase (N-C18:1CoA -> N-C18:2CoA) (EC 1.14.99.25), encoded by FADS2. MetaNetX MNXR97248.
- H+ + myristoyl-CoA + NADH + O2 → 2 H2O + NAD+ + Tetradecenoyl Coenzyme A (N-C14:1) in the cytosol. Desaturation of Myristic Acid to 9-Tetradecenoic Acid (EC 1.14.19.1), encoded by FADS2.
- acetyl-CoA + 20 H+ + 7 malonyl-CoA + 14 NADPH → 7 CO2 + 8 CoA + 6 H2O + 14 NADP+ + palmitate in the cytosol. B-Ketoacyl Synthetase (Palmitate, N-C16:0) (EC 2.3.1.85), no gene assigned. PMID 11756679, 15507492, 2669958. MetaNetX MNXR100924. Closed in the default model.
- HMA + NADP+ → 3-oxotetradecanoyl-[ACP] + H+ + NADPH in the cytosol. (3R)-3-Hydroxytetradecanoyl-[Acyl-Carrier-Protein]:NADP+ Oxidoreductase Fatty Acid Biosynthesis (EC 2.3.1.85), encoded by FASN. PMID 11750882, 4452359, 6137188, 7567999, 7834997, 8962082. Closed in the default model.
- H+ + malonyl-CoA + eicosanoyl-CoA → CO2 + CoA + 3-oxodocosanoyl-CoA in the extracellular. RE0569E, encoded by LOXL2. PMID 10479480. Rhea 35328, 35327; MetaNetX MNXR103454. Closed in the default model.
- H+ + malonyl-CoA + palmitoleoyl-CoA → CO2 + CoA + 3-Oxo-Cis-9-Octadecenoyl Coenzyme A in the endoplasmic reticulum. RE3241R (EC 2.3.1.16), encoded by ELOVL5 or ELOVL1 or ELOVL6 or ELOVL2. PMID 10970790. MetaNetX MNXR103846.
- H+ + NADPH + 3-Oxo-Cis-9-Octadecenoyl Coenzyme A ⇌ NADP+ + 3(S)-Hydroxy-Cis-9-Octadecenoyl Coenzyme A in the endoplasmic reticulum. RE3242R (EC 4.2.1.17), encoded by ELOVL1. PMID 10970790. MetaNetX MNXR103847.
- 3(S)-Hydroxy-Cis-9-Octadecenoyl Coenzyme A ⇌ H2O + Trans,Cis-2,9-Octadecadienoyl Coenzyme A in the endoplasmic reticulum. RE3243R (EC 4.2.1.17), encoded by ELOVL1. PMID 10970790, 11567032, 2114179. MetaNetX MNXR103848.
- H+ + NADPH + Trans,Cis-2,9-Octadecadienoyl Coenzyme A ⇌ NADP+ + oleoyl-CoA in the endoplasmic reticulum. RE3244R, encoded by ELOVL1. PMID 10970790. MetaNetX MNXR103849.
- H+ + malonyl-CoA + oleoyl-CoA → CO2 + CoA + 3-oxo-11-cis-eicosenoyl-CoA in the endoplasmic reticulum. RE3224R, encoded by ELOVL5 or ELOVL1 or ELOVL6 or ELOVL2. PMID 10970790. MetaNetX MNXR103830.
- H+ + NADPH + 3-oxo-11-cis-eicosenoyl-CoA ⇌ NADP+ + 3(S)-hydroxy-11-cis-eicosenoyl-CoA in the endoplasmic reticulum. RE3227R, encoded by ELOVL1. PMID 10970790. MetaNetX MNXR103833.
- 3(S)-hydroxy-11-cis-eicosenoyl-CoA ⇌ H2O + trans,cis-2,11-eicosadienoyl-CoA in the endoplasmic reticulum. RE3228R, encoded by ELOVL1. PMID 10970790. MetaNetX MNXR103834.
- H+ + NADPH + trans,cis-2,11-eicosadienoyl-CoA ⇌ (11Z)-eicosenoyl-CoA + NADP+ in the endoplasmic reticulum. RE3229R, encoded by ELOVL1. PMID 10970790. MetaNetX MNXR103835.
- (11Z)-eicosenoyl-CoA + H+ + malonyl-CoA → CO2 + CoA + 3-oxo-13cis-docosenoyl-CoA in the endoplasmic reticulum. RE3225R, encoded by ELOVL5 or ELOVL1 or ELOVL6 or ELOVL2. PMID 10970790. MetaNetX MNXR103831.
- H+ + NADPH + 3-oxo-13cis-docosenoyl-CoA ⇌ NADP+ + 3(S)-hydroxy-13-cis-docosenoyl-CoA in the endoplasmic reticulum. RE3230R, encoded by ELOVL1. PMID 10970790. MetaNetX MNXR103836.
- 3(S)-hydroxy-13-cis-docosenoyl-CoA ⇌ H2O + trans,cis-2,13-docosadienoyl-CoA in the endoplasmic reticulum. RE3231R, encoded by ELOVL1. PMID 10970790. MetaNetX MNXR103837.
- H+ + NADPH + trans,cis-2,13-docosadienoyl-CoA ⇌ (13Z)-docosenoyl-CoA + NADP+ in the endoplasmic reticulum. RE3232R, encoded by ELOVL1. PMID 10970790. MetaNetX MNXR103838.
- (13Z)-docosenoyl-CoA + H+ + malonyl-CoA → CO2 + CoA + 3-oxo-cis-15-tetracosaenoyl-CoA in the endoplasmic reticulum. RE3226R, encoded by ELOVL5 or ELOVL1 or ELOVL6 or ELOVL2. PMID 10970790. MetaNetX MNXR103832.
- H+ + NADPH + 3-oxo-cis-15-tetracosaenoyl-CoA ⇌ NADP+ + 3(S)-hydroxy-cis-15-tetracosaenoyl-CoA in the endoplasmic reticulum. RE3234R (EC 1.1.1.35), encoded by ELOVL1. PMID 10970790. MetaNetX MNXR103840.
- 3(S)-hydroxy-cis-15-tetracosaenoyl-CoA ⇌ H2O + trans,cis-2,15-tetracosadienoyl-CoA in the endoplasmic reticulum. RE3235R (EC 1.1.1.35), encoded by ELOVL1. PMID 10970790. MetaNetX MNXR103841.
- H+ + NADPH + trans,cis-2,15-tetracosadienoyl-CoA ⇌ (15Z)-tetracosenoyl-CoA + NADP+ in the endoplasmic reticulum. RE3236R, encoded by ELOVL1. PMID 10970790. MetaNetX MNXR103842.